One subsystem of SRR9275470.asm1 (Gibbons-Lab/2021_microbiome_course_data), a genome-scale metabolic model of an organism or community that the file does not name: 15 reactions and 13 genes.
The model file names no subsystems; reactions are grouped by the subsystem or pathway that their identifiers have in BiGG, VMH, KEGG or MetaCyc, so a group may be only a fragment of its pathway.

reaction | equation | compartment | EC | gene rule | PMID
Phosphoribosylpyrophosphate synthetase | ATP + Alpha-D-Ribose 5-phosphate <-> AMP + H+ + 5-Phospho-alpha-D-ribose 1-diphosphate | cytosol | 2.7.6.1 | k141_20_9 or k141_76_80 | -
ATP phosphoribosyltransferase | ATP + 5-Phospho-alpha-D-ribose 1-diphosphate -> Diphosphate + 1-(5-Phosphoribosyl)-ATP | cytosol | 2.4.2.17 | k141_64_117 | -
Phosphoribosyl-ATP pyrophosphatase | H2O + 1-(5-Phosphoribosyl)-ATP -> H+ + Diphosphate + 1-(5-Phosphoribosyl)-AMP | cytosol | 3.6.1.31 | k141_128_40 or k141_64_118 or k141_64_52 | -
Phosphoribosyl-AMP cyclohydrolase | H2O + 1-(5-Phosphoribosyl)-AMP -> 1-(5-Phosphoribosyl)-5-[(5-phosphoribosylamino)methylideneamino]imidazole-4-carboxamide | cytosol | 3.5.4.19 | k141_128_40 or k141_64_52 | -
1-(5-phosphoribosyl)-5-[(5-phosphoribosylamino)methylideneamino)imidazole-4-carboxamide isomerase | 1-(5-Phosphoribosyl)-5-[(5-phosphoribosylamino)methylideneamino]imidazole-4-carboxamide <-> 5-[(5-phospho-1-deoxyribulos-1-ylamino)methylideneamino]-1-(5-phosphoribosyl)imidazole-4-carboxamide | cytosol | 5.3.1.16 | k141_128_35 or k141_64_51 | -
Imidazole-glycerol-3-phosphate synthase | L-Glutamine + 5-[(5-phospho-1-deoxyribulos-1-ylamino)methylideneamino]-1-(5-phosphoribosyl)imidazole-4-carboxamide -> 5-Amino-1-(5-Phospho-D-ribosyl)imidazole-4-carboxamide + D-erythro-1-(Imidazol-4-yl)glycerol 3-phosphate + L-Glutamate + H+ | cytosol | 2.4.2.-, 4.1.3.- | k141_64_51 or (k141_128_36 and k141_64_51) | -
Imidazoleglycerol-phosphate dehydratase | D-erythro-1-(Imidazol-4-yl)glycerol 3-phosphate -> H2O + 3-(Imidazol-4-yl)-2-oxopropyl phosphate | cytosol | 4.2.1.19 | k141_128_38 | -
Histidinol-phosphate transaminase | L-Glutamate + 3-(Imidazol-4-yl)-2-oxopropyl phosphate -> 2-Oxoglutarate + L-Histidinol phosphate | cytosol | 2.6.1.9 | k141_128_36 or k141_128_39 or k141_42_164 | -
Histidinol-phosphatase | H2O + L-Histidinol phosphate -> L-Histidinol + Phosphate | cytosol | 3.1.3.15 | k141_128_38 | -
Histidinol dehydrogenase, cytosol | H2O + L-Histidinol + 2 Nicotinamide adenine dinucleotide -> 3 H+ + L-Histidine + 2 Nicotinamide adenine dinucleotide - reduced | cytosol | 1.1.1.23 | k141_128_40 | -
Histidase r | L-Histidine -> Ammonium + Urocanate | cytosol | 4.3.1.3 | k141_70_40 | -
Urocanase | H2O + Urocanate -> 4-Imidazolone-5-propanoate | cytosol | 4.2.1.49 | - | -
Histidinol dehydrogenase | H2O + L-Histidinol + 2 Nicotinamide adenine dinucleotide -> 3 H+ + L-Histidine + 2 Nicotinamide adenine dinucleotide - reduced | cytosol | 1.1.1.23 | k141_128_40 | -
Histidinol dehydrogenase step (Histidinal forming) | L-Histidinol + Nicotinamide adenine dinucleotide <-> H+ + L-histidinal + Nicotinamide adenine dinucleotide - reduced | cytosol | - | k141_128_40 | -
Histidinol dehydrogenase (histidine forming) | H2O + L-histidinal + Nicotinamide adenine dinucleotide -> 2 H+ + L-Histidine + Nicotinamide adenine dinucleotide - reduced | cytosol | - | k141_128_40 | -

Subsystem: Histidine metabolism